One subsystem of bsubtilis (hollowjellyfish0405/GEM-Analysis-gapseq-AlphaGEM-Zebrafish), a genome-scale metabolic model of an organism or community that the file does not name: 8 reactions and 6 genes.

reaction | equation | compartment | EC | gene rule | PMID
glutathione gamma-glutamylaminopeptidase | H2O + GSH → L-Glutamate + Cys-Gly | cytosol | 3.4.19.13 | sp_O05218_O05218 or sp_P54422_P54422 | -
L-Cysteine hydrogen-sulfide-lyase (deaminating; pyruvate-forming) | H2O + L-Cysteine → H+ + Pyruvate + NH3 + H2S | cytosol | 4.4.1.1, 4.2.1.15 | sp_O05394_O05394 or sp_O31631_O31631 or sp_O31632_O31632 or sp_Q08432_Q08432 | -
L-Cystine L-Cysteine-lyase (deaminating) | H2O + L-Cystine ⇌ Pyruvate + NH3 + Thiocysteine | cytosol | 4.4.1.1, 4.2.1.15 | sp_O05394_O05394 or sp_O31631_O31631 or sp_O31632_O31632 or sp_Q08432_Q08432 | -
Cystathionine L-homocysteine-lyase (deaminating) | H2O + Cystathionine → Pyruvate + NH3 + Homocysteine | cytosol | 4.4.1.13, 4.4.1.6, 4.4.1.8 | sp_O05394_O05394 or sp_O31631_O31631 or sp_O31632_O31632 or sp_Q08432_Q08432 | -
Selenocystathionine L-homocysteine-lyase (deaminating) | H2O + Selenocystathionine → Pyruvate + NH3 + Selenohomocysteine | cytosol | 4.4.1.13, 4.4.1.6, 4.4.1.8 | sp_O05394_O05394 or sp_O31631_O31631 or sp_O31632_O31632 or sp_Q08432_Q08432 | -
S-Alkyl-L-cysteine alkylthiol-lyase (deaminating) | H2O + H+ + S-Alkyl-L-cysteine → Pyruvate + NH3 + Alkyl thiol | cytosol | 4.4.1.13, 4.4.1.6, 4.4.1.8 | sp_O05394_O05394 or sp_O31631_O31631 or sp_O31632_O31632 or sp_Q08432_Q08432 | -
RS-CH2-CH(NH3+)COO- thiol-lyase (deaminating) | H2O + H+ + S-Aryl-L-cysteine → Pyruvate + NH3 + RSH | cytosol | 4.4.1.13, 4.4.1.6, 4.4.1.8 | sp_O05394_O05394 or sp_O31631_O31631 or sp_O31632_O31632 or sp_Q08432_Q08432 | -
L-cystathionine L-homocysteine-lyase (deaminating; pyruvate-forming) | H2O + (2R)-2-azaniumyl-4-{[(2R)-2-azaniumyl-2-carboxylatoethyl]sulfanyl}butanoate → Pyruvate + NH3 + Homocysteine | cytosol | 4.4.1.13, 4.4.1.6, 4.4.1.8 | sp_O05394_O05394 or sp_O31631_O31631 or sp_O31632_O31632 or sp_Q08432_Q08432 | -

Genes: sp_O05218_O05218, sp_P54422_P54422, sp_O05394_O05394, sp_O31631_O31631, sp_O31632_O31632, sp_Q08432_Q08432

Subsystem: felinine and 3-methyl-3-sulfanylbutan-1-ol biosynthesis